# Cardiolipin Biosynthesis CL(a-13:0/i-15:0/i-16:0/24:0) (SMP0396449)

Organism: Homo sapiens
Category: Metabolite Pathway / Metabolic

## Description
Cardiolipin (CL) is an important component of the inner mitochondrial membrane where it constitutes about 20% of the total lipid composition. It is essential for the optimal function of numerous enzymes that are involved in mitochondrial energy metabolism (Wikipedia). Cardiolipin biosynthesis occurs mainly in the mitochondria, but there also exists an alternative synthesis route for CDP-diacylglycerol that takes place in the endoplasmic reticulum. This second route may supplement this pathway. All membrane-localized enzymes are coloured dark green in the image. First, dihydroxyacetone phosphate (or glycerone phosphate) from glycolysis is used by the cytosolic enzyme glycerol-3-phosphate dehydrogenase [NAD(+)] to synthesize sn-glycerol 3-phosphate. Second, the mitochondrial outer membrane enzyme glycerol-3-phosphate acyltransferase esterifies an acyl-group to the sn-1 position of sn-glycerol 3-phosphate to form 1-acyl-sn-glycerol 3-phosphate (lysophosphatidic acid or LPA). Third, the enzyme 1-acyl-sn-glycerol-3-phosphate acyltransferase converts LPA into phosphatidic acid (PA or 1,2-diacyl-sn-glycerol 3-phosphate) by esterifying an acyl-group to the sn-2 position of the glycerol backbone. PA is then transferred to the inner mitochondrial membrane to continue cardiolipin synthesis. Fourth, magnesium-dependent phosphatidate cytidylyltransferase catalyzes the conversion of PA into CDP-diacylglycerol. Fifth, CDP-diacylglycerol--glycerol-3-phosphate 3-phosphatidyltransferase synthesizes phosphatidylglycerophosphate (PGP). Sixth, phosphatidylglycerophosphatase and protein-tyrosine phosphatase dephosphorylates PGP to form phosphatidylglycerol (PG). Last, cardiolipin synthase catalyzes the synthesis of cardiolipin by transferring a phosphatidyl group from a second CDP-diacylglycerol to PG. It requires a divalent metal cation cofactor.

## Reactions among these elements
1. Dihydroxyacetone phosphate + NADH => Glycerol 3-phosphate + NAD; catalysed by Glycerol-3-phosphate dehydrogenase [NAD(+)], cytoplasmic (GPD1)
2. Anteisotridecanoyl-CoA + Glycerol 3-phosphate => Coenzyme A + LysoPA(a-13:0/0:0); catalysed by Glycerol-3-phosphate acyltransferase (GPAM)
3. LysoPA(a-13:0/0:0) + Isopentadecanoyl-CoA => PA(a-13:0/i-15:0) + Coenzyme A; catalysed by 1-Acyl-sn-glycerol-3-phosphate acyltransferase epsilon (AGPAT5)
4. Cytidine triphosphate + PA(a-13:0/i-15:0) => Pyrophosphate + CDP-DG(a-13:0/i-15:0); catalysed by Phosphatidate cytidylyltransferase 2 (CDS2)
5. CDP-DG(a-13:0/i-15:0) + Glycerol 3-phosphate => PGP(a-13:0/i-15:0) + Cytidine monophosphate; catalysed by CDP-diacylglycerol--glycerol-3-phosphate 3-phosphatidyltransferase, mitochondrial (PGS1)

## Proteins
Glycerol-3-phosphate dehydrogenase [NAD(+)], cytoplasmic (GPD1, P21695); 1-Acyl-sn-glycerol-3-phosphate acyltransferase epsilon (AGPAT5, Q9NUQ2); Phosphatidate cytidylyltransferase 2 (CDS2, O95674); CDP-diacylglycerol--glycerol-3-phosphate 3-phosphatidyltransferase, mitochondrial (PGS1, Q32NB8); Phosphatidylglycerophosphatase and protein-tyrosine phosphatase 1 (PTPMT1, Q8WUK0); Cardiolipin synthase (CRLS1, Q9UJA2); Glycerol-3-phosphate acyltransferase

## Genes in the diagram
GPAM

## Metabolites
Anteisotridecanoyl-CoA; CDP-DG(a-13:0/i-15:0); Coenzyme A; Cytidine monophosphate; Cytidine triphosphate; Dihydroxyacetone phosphate; Glycerol 3-phosphate; Hydrogen Ion; Isopentadecanoyl-CoA; LysoPA(a-13:0/0:0); NAD; NADH; PA(a-13:0/i-15:0); PG(16:0/16:0); PGP(a-13:0/i-15:0); Phosphate; Pyrophosphate; Water

## References
PMID 16678169, PMID 21173190, PMID 22409430, PMID 16460752, PMID 24549054, PMID 7772607, PMID 14702039, PMID 17974005